Path2Models BMID000000141385: Histidine metabolism
Organism: Campylobacter fetus subsp. fetus (strain 82-40)
12 reactions and 11 genes.
The model assigns no subsystems; reactions are grouped by the KEGG pathway of their KEGG reaction, so a group may be only a fragment of its pathway. Arrows are two-way because the pipeline did not curate directions.

- NH4(+) + trans-urocanate ⇌ L-histidine zwitterion in the intracellular. L-histidine ammonia-lyase (urocanate-forming) (EC 4.3.1.3), encoded by CFF8240_0134.
- H2O + L-histidinal + NAD(+) ⇌ 2 H(+) + NADH(2-) + L-histidine zwitterion in the intracellular. L-histidinal:NAD+ oxidoreductase (EC 1.1.1.23), encoded by CFF8240_0519.
- H(+) + S-adenosyl-L-homocysteine + N(pros)-methyl-L-histidine ⇌ L-histidine zwitterion + S-adenosyl-L-methionine in the intracellular. S-adenosyl-L-methionine:L-histidine N-methyltransferase (EC 2.1.1.-), encoded by CFF8240_0095.
- H(+) + NADH(2-) + L-histidinal ⇌ L-histidinol(1+) + NAD(+) in the intracellular. L-Histidinol:NAD+ oxidoreductase (EC 1.1.1.23), encoded by CFF8240_0519.
- L-histidinol(1+) + phosphate ⇌ L-histidinol phosphate(1-) + H2O in the intracellular. L-Histidinol-phosphate phosphohydrolase (EC 3.1.3.15), encoded by CFF8240_1053.
- 3-(imidazol-4-yl)-2-oxopropyl phosphate(2-) + L-glutamate ⇌ L-histidinol phosphate(1-) + 2-oxoglutarate in the intracellular. 5-Amino-2-oxopentanoate:2-oxoglutarate aminotransferase (EC 2.6.1.9), encoded by CFF8240_0268.
- ATP + 5-phosphoribosyl diphosphate ⇌ diphosphate(3-) + 1-(5-phospho-D-ribosyl)-ATP in the intracellular. 1-(5-phospho-D-ribosyl)-ATP:diphosphate phospho-alpha-D-ribosyl-transferase (EC 2.4.2.17), encoded by CFF8240_1151.
- H(+) + diphosphate(3-) + 1-(5-phosphoribosyl)-5'-AMP ⇌ 1-(5-phospho-D-ribosyl)-ATP + H2O in the intracellular. Phosphoribosyl-ATP pyrophosphohydrolase (EC 3.6.1.31), encoded by CFF8240_0302.
- 3-(imidazol-4-yl)-2-oxopropyl phosphate(2-) + H2O ⇌ D-erythro-1-(imidazol-4-yl)glycerol 3-phosphate(2-) in the intracellular. D-erythro-1-(Imidazol-4-yl)glycerol 3-phosphate hydro-lyase (EC 4.2.1.19), encoded by CFF8240_1189.
- H(+) + D-erythro-1-(imidazol-4-yl)glycerol 3-phosphate(2-) + 5-amino-1-(5-phospho-D-ribosyl)imidazole-4-carboxamide(2-) + L-glutamate ⇌ 5-[(5-phospho-1-deoxy-D-ribulos-1-ylimino)methylamino]-1-(5-phospho-D-ribosyl)imidazole-4-carboxamide + L-glutamine zwitterion in the intracellular. R04558 (EC 2.4.2.-, 4.1.3.-), encoded by CFF8240_1814 or CFF8240_1352.
- 1-(5-phospho-D-ribosyl)-5-[(5-phospho-D-ribosylamino)methylideneamino]imidazole-4-carboxamide(4-) ⇌ 5-[(5-phospho-1-deoxy-D-ribulos-1-ylimino)methylamino]-1-(5-phospho-D-ribosyl)imidazole-4-carboxamide in the intracellular. N-(5'-Phospho-D-ribosylformimino)-5-amino-1- (5''-phospho-D-ribosyl)-4-imidazolecarboxamide ketol-isomerase (EC 5.3.1.16), encoded by CFF8240_1351.
- 1-(5-phospho-D-ribosyl)-5-[(5-phospho-D-ribosylamino)methylideneamino]imidazole-4-carboxamide(4-) ⇌ 1-(5-phosphoribosyl)-5'-AMP + H2O in the intracellular. 1-(5-phospho-D-ribosyl)-AMP 1,6-hydrolase (EC 3.5.4.19), encoded by CFF8240_0302.